Streptococcus_41 (cgj-tang/MAMBO_MCMC_run): Cysteine and methionine metabolism
Organism: an organism or community that the file does not name
17 reactions and 20 genes.
The model file names no subsystems; reactions are grouped by the subsystem or pathway that their identifiers have in BiGG, VMH, KEGG or MetaCyc, so a group may be only a fragment of its pathway.

1. Methylthioadenosine methylthioribohydrolase, EC 3.2.2.16, 3.2.2.9
   H2O + 5-Methylthioadenosine <-> Adenine + 5-Methylthio-D-ribose  (cytosol_0)
   Genes: (kb|g.882.peg.1471) and (kb|g.882.peg.1471)

2. S-Adenosyl-L-homocysteine homocysteinylribohydrolase, EC 3.2.2.9
   H2O + S-Adenosyl-homocysteine <-> Adenine + S-Ribosylhomocysteine  (cytosol_0)
   Genes: (kb|g.882.peg.1471) and (kb|g.882.peg.1471)

3. Succinyl-CoA:L-homoserine O-succinyltransferase, EC 2.3.1.46
   Succinyl-CoA + L-Homoserine -> CoA + O-Succinyl-L-homoserine  (cytosol_0)
   Genes: kb|g.882.peg.321

4. O-Succinyl-L-homoserine succinate-lyase (adding cysteine), EC 2.5.1.48, 4.3.1.-
   H2O + O-Succinyl-L-homoserine -> NH3 + Succinate + H+ + 2-Oxobutyrate  (cytosol_0)
   Genes: kb|g.882.peg.1192

5. O-Succinyl-L-homoserine succinate-lyase (adding cysteine), EC 2.5.1.-, 2.5.1.48
   H2S + O-Succinyl-L-homoserine -> Succinate + H+ + Homocysteine  (cytosol_0)
   Genes: kb|g.882.peg.280

6. 5-Methyltetrahydropteroyltri-L-glutamate:L-homocysteine, EC 2.1.1.14
   Homocysteine + 5-Methyltetrahydropteroyltri-L-glutamate <-> L-Methionine + Tetrahydropteroyltri-L-glutamate  (cytosol_0)
   Genes: (kb|g.882.peg.1670) or (kb|g.882.peg.1574) or (kb|g.882.peg.1528) or (kb|g.882.peg.1073) or (kb|g.882.peg.1957) or (kb|g.882.peg.1290)

7. ATP:L-methione S-adenosyltransferase, EC 2.5.1.6
   H2O + ATP + L-Methionine -> Phosphate + PPi + S-Adenosyl-L-methionine  (cytosol_0)
   Genes: kb|g.882.peg.144

8. S-Adenosyl-L-methionine:L-homocysteine S-methyltransferase, EC 2.1.1.10
   S-Adenosyl-L-methionine + Homocysteine -> S-Adenosyl-homocysteine + L-Methionine + H+  (cytosol_0)
   Genes: kb|g.882.peg.1817

9. S-Adenosyl-L-homocysteine hydrolase, EC 3.3.1.1
   H2O + S-Adenosyl-homocysteine <-> Homocysteine + Adenosine  (cytosol_0)
   Genes: kb|g.882.peg.1771

10. 2-keto-4-methylthiobutyrate transamination, EC 2.6.1.5, 2.6.1.57
   L-Glutamate + 4-methylthio 2-oxobutyrate <-> 2-Oxoglutarate + L-Methionine  (cytosol_0)
   Genes: kb|g.882.peg.1979

11. L-methionine:oxidized-thioredoxin S-oxidoreductase, EC 1.8.4.13, 1.8.4.14
   H2O + L-Methionine + trdox <-> L-Methionine S-oxide + trdrd  (cytosol_0)
   Genes: (kb|g.882.peg.35) or (kb|g.882.peg.747)

12. O-Acetyl-L-homoserine acetate-lyase (adding methanethiol)
   H2S2O3 + O-Acetyl-L-homoserine + trdrd -> Acetate + Sulfite + Homocysteine + trdox  (cytosol_0)
   Genes: kb|g.882.peg.280

13. O-Acetyl-L-homoserine succinate-lyase (adding cysteine), EC 2.5.1.48
   L-Cysteine + O-Acetyl-L-homoserine <-> Acetate + Cystathionine  (cytosol_0)
   Genes: kb|g.882.peg.1192

14. serine O-acetyltransferase, EC 2.3.1.30
   Acetyl-CoA + L-Serine -> CoA + O-Acetyl-L-serine  (cytosol_0)
   Genes: (kb|g.882.peg.1378) or (kb|g.882.peg.1041)

15. O3-Acetyl-L-serine acetate-lyase (adding hydrogen sulfide), EC 2.5.1.47, 2.5.1.65
   H2S + O-Acetyl-L-serine -> Acetate + H+ + L-Cysteine  (cytosol_0)
   Genes: kb|g.882.peg.1004

16. L-Cysteine L-homocysteine-lyase (deaminating), EC 4.1.99.1, 4.4.1.1, 4.4.1.28
   H2O + L-Cysteine -> NH3 + Pyruvate + H2S  (cytosol_0)
   Genes: kb|g.882.peg.1890

17. O-Acetyl-L-homoserine acetate-lyase (adding methanethiol), EC 2.5.1.49, 4.2.99.10
   H2S + O-Acetyl-L-homoserine -> Acetate + H+ + Homocysteine  (cytosol_0)
   Genes: kb|g.882.peg.280